Beta-alanine metabolism in Blautia nov ERR2221170
Subsystem of AGORA2 Blautia nov ERR2221170, a genome-scale metabolic model of Blautia nov ERR2221170, version 2.01. It holds 3 reactions and 1 gene.

1. Aminobutyraldehyde Dehydrogenase, EC 1.2.1.-, 1.2.1.19, 1.2.1.3
   4-Aminobutanal + H2O + NAD+ → 4-Aminobutanoate + 2 H+ + NADH  (cytosol)
   Genes: ERR2221170.contigs.RAST.CDS.1419
   Rhea 19108; KEGG R02549; MetaNetX MNXR95191

2. 4-Aminobutyraldehyde:nad[c]+ oxidoreductase, EC 1.2.1.3
   4-Aminobutanal + H2O + NADP+ ⇌ 4-Aminobutanoate + 2 H+ + NADPH  (cytosol)
   Genes: ERR2221170.contigs.RAST.CDS.1419
   MetaNetX MNXR14923

3. Beta-Aminopropion Aldehyde:NAD+ Oxidoreductase
   beta-Aminopropion aldehyde + H2O + NAD+ → beta-alanine + 2 H+ + NADH  (cytosol)
   Genes: ERR2221170.contigs.RAST.CDS.1419
   MetaNetX MNXR95891